# 2-Oxocarboxylic acid metabolism - Burkholderia stabilis
KEGG pathway bstl01210
Organism: Burkholderia stabilis (Prokaryotes > Bacteria > Betaproteobacteria > Burkholderia)
Projected from a reference pathway through KEGG orthologs, so not all of it need apply to this organism.
Class: Pathway map

## Valine/isoleucine biosynthesis, pyruvate => valine / 2-oxobutanoate => isoleucine (module M00019, complete in this genome)
Step 1: Pyruvate => (S)-2-Acetolactate. (S)-2-Acetolactate + CO2 <=> 2 Pyruvate (R00226, EC 2.2.1.6). Catalysed by acetolactate synthase I/II/III large subunit: BBJ41_10260, BBJ41_17625, BBJ41_22820, BBJ41_31765; acetolactate synthase I/III small subunit: BBJ41_17630.
Step 2: (S)-2-Acetolactate <=> 3-Hydroxy-3-methyl-2-oxobutanoic acid (R05071, EC 1.1.1.86). Catalysed by ketol-acid reductoisomerase: BBJ41_17635.
Step 3: 3-Hydroxy-3-methyl-2-oxobutanoic acid => (R)-2,3-Dihydroxy-3-methylbutanoate. (R)-2,3-Dihydroxy-3-methylbutanoate + NADP+ <=> 3-Hydroxy-3-methyl-2-oxobutanoic acid + NADPH + H+ (R04440, EC 1.1.1.86). Catalysed by ketol-acid reductoisomerase: BBJ41_17635.
Alternative to steps 2-3: (S)-2-Acetolactate => (R)-2,3-Dihydroxy-3-methylbutanoate. (R)-2,3-Dihydroxy-3-methylbutanoate + NADP+ <=> (S)-2-Acetolactate + NADPH + H+ (R04439, EC 1.1.1.86). Catalysed by ketol-acid reductoisomerase: BBJ41_17635.
Step 4: (R)-2,3-Dihydroxy-3-methylbutanoate => 3-Methyl-2-oxobutanoic acid. (R)-2,3-Dihydroxy-3-methylbutanoate <=> 3-Methyl-2-oxobutanoic acid + H2O (R04441, EC 4.2.1.9). Catalysed by dihydroxy-acid dehydratase: BBJ41_16480, BBJ41_19290.
Step 5: 3-Methyl-2-oxobutanoic acid <=> L-Valine. L-Valine + 2-Oxoglutarate <=> 3-Methyl-2-oxobutanoic acid + L-Glutamate (R01214, EC 2.6.1.42). Catalysed by branched-chain amino acid aminotransferase: BBJ41_15650.
Step 6: New starting compound: 2-Oxobutanoate => (S)-2-Aceto-2-hydroxybutanoate. Pyruvate + 2-Oxobutanoate <=> (S)-2-Aceto-2-hydroxybutanoate + CO2 (R08648, EC 2.2.1.6). Catalysed by acetolactate synthase I/II/III large subunit: BBJ41_10260, BBJ41_17625, BBJ41_22820, BBJ41_31765; acetolactate synthase I/III small subunit: BBJ41_17630.
Step 7: (S)-2-Aceto-2-hydroxybutanoate <=> (R)-3-Hydroxy-3-methyl-2-oxopentanoate (R05069, EC 1.1.1.86). Catalysed by ketol-acid reductoisomerase: BBJ41_17635.
Step 8: (R)-3-Hydroxy-3-methyl-2-oxopentanoate => (R)-2,3-Dihydroxy-3-methylpentanoate. (R)-2,3-Dihydroxy-3-methylpentanoate + NADP+ <=> (R)-3-Hydroxy-3-methyl-2-oxopentanoate + NADPH + H+ (R05068, EC 1.1.1.86). Catalysed by ketol-acid reductoisomerase: BBJ41_17635.
Step 9: (R)-2,3-Dihydroxy-3-methylpentanoate => (S)-3-Methyl-2-oxopentanoic acid. (R)-2,3-Dihydroxy-3-methylpentanoate <=> (S)-3-Methyl-2-oxopentanoic acid + H2O (R05070, EC 4.2.1.9). Catalysed by dihydroxy-acid dehydratase: BBJ41_16480, BBJ41_19290.
Step 10: (S)-3-Methyl-2-oxopentanoic acid <=> L-Isoleucine. L-Isoleucine + 2-Oxoglutarate <=> (S)-3-Methyl-2-oxopentanoic acid + L-Glutamate (R02199, EC 2.6.1.42). Catalysed by branched-chain amino acid aminotransferase: BBJ41_15650.

## Citrate cycle, first carbon oxidation, oxaloacetate => 2-oxoglutarate (module M00010, complete in this genome)
Step 1: Oxaloacetate + Acetyl-CoA => Citrate. Citrate + CoA <=> Acetyl-CoA + H2O + Oxaloacetate (R00351, EC 2.3.3.1, 2.3.3.5). Catalysed by citrate synthase: BBJ41_16140, BBJ41_32640; 2-methylcitrate synthase: BBJ41_27355.
Step 2: Citrate => Isocitrate. Citrate <=> cis-Aconitate + H2O (R01325, EC 4.2.1.3). Catalysed by aconitate hydratase: BBJ41_32585; aconitate hydratase 2 / 2-methylisocitrate dehydratase: BBJ41_22770. Then: Isocitrate <=> cis-Aconitate + H2O (R01900, EC 4.2.1.3). Catalysed by aconitate hydratase: BBJ41_32585; aconitate hydratase 2 / 2-methylisocitrate dehydratase: BBJ41_22770. Alternatively: Citrate <=> Isocitrate (R01324, EC 4.2.1.3). Catalysed by aconitate hydratase: BBJ41_32585; aconitate hydratase 2 / 2-methylisocitrate dehydratase: BBJ41_22770.
Step 3: Isocitrate => 2-Oxoglutarate. Isocitrate + NADP+ <=> Oxalosuccinate + NADPH + H+ (R01899, EC 1.1.1.42). Catalysed by isocitrate dehydrogenase: BBJ41_16180, BBJ41_16185. Then: Oxalosuccinate <=> 2-Oxoglutarate + CO2 (R00268, EC 1.1.1.42). Catalysed by isocitrate dehydrogenase: BBJ41_16180, BBJ41_16185. Alternatively: Isocitrate + NADP+ <=> 2-Oxoglutarate + CO2 + NADPH + H+ (R00267, EC 1.1.1.42). Catalysed by isocitrate dehydrogenase: BBJ41_16180, BBJ41_16185.

## Ornithine biosynthesis, glutamate => ornithine (module M00028, complete in this genome)
Step 1: L-Glutamate => N-Acetyl-L-glutamate. Acetyl-CoA + L-Glutamate <=> CoA + N-Acetyl-L-glutamate (R00259, EC 2.3.1.1). Catalysed by glutamate N-acetyltransferase / amino-acid N-acetyltransferase: BBJ41_09495; amino-acid N-acetyltransferase: BBJ41_00255.
Step 2: N-Acetyl-L-glutamate => N-Acetyl-L-glutamate 5-phosphate. ATP + N-Acetyl-L-glutamate <=> ADP + N-Acetyl-L-glutamate 5-phosphate (R02649, EC 2.7.2.8). Catalysed by acetylglutamate kinase: BBJ41_13110, BBJ41_30310.
Step 3: N-Acetyl-L-glutamate 5-phosphate => N-Acetyl-L-glutamate 5-semialdehyde. N-Acetyl-L-glutamate 5-semialdehyde + Orthophosphate + NADP+ <=> N-Acetyl-L-glutamate 5-phosphate + NADPH + H+ (R03443, EC 1.2.1.38). Catalysed by N-acetyl-gamma-glutamyl-phosphate reductase: BBJ41_11235, BBJ41_28075.
Step 4: N-Acetyl-L-glutamate 5-semialdehyde => N-Acetylornithine. N-Acetylornithine + 2-Oxoglutarate <=> N-Acetyl-L-glutamate 5-semialdehyde + L-Glutamate (R02283, EC 2.6.1.11). Catalysed by acetylornithine/N-succinyldiaminopimelate aminotransferase: BBJ41_16345.
Step 5: N-Acetylornithine => L-Ornithine. N-Acetylornithine + H2O <=> Acetate + L-Ornithine (R00669, EC 3.5.1.16). Catalysed by acetylornithine deacetylase: BBJ41_02205, BBJ41_36235. Alternatively: N-Acetylornithine + L-Glutamate <=> L-Ornithine + N-Acetyl-L-glutamate (R02282, EC 2.3.1.35). Catalysed by glutamate N-acetyltransferase / amino-acid N-acetyltransferase: BBJ41_09495.

## Leucine biosynthesis, 2-oxoisovalerate => 2-oxoisocaproate (module M00432, complete in this genome)
Step 1: 3-Methyl-2-oxobutanoic acid + Acetyl-CoA => alpha-Isopropylmalate. alpha-Isopropylmalate + CoA <=> Acetyl-CoA + 3-Methyl-2-oxobutanoic acid + H2O (R01213, EC 2.3.3.13). Catalysed by 2-isopropylmalate synthase: BBJ41_14700, BBJ41_17650, BBJ41_28820.
Step 2: alpha-Isopropylmalate => (2R,3S)-3-Isopropylmalate. alpha-Isopropylmalate <=> 2-Isopropylmaleate + H2O (R03968, EC 4.2.1.33). Catalysed by 3-isopropylmalate/(R)-2-methylmalate dehydratase large subunit: BBJ41_18200, BBJ41_36015; 3-isopropylmalate/(R)-2-methylmalate dehydratase small subunit: BBJ41_18210, BBJ41_36020. Then: (2R,3S)-3-Isopropylmalate <=> 2-Isopropylmaleate + H2O (R04001, EC 4.2.1.33). Catalysed by 3-isopropylmalate/(R)-2-methylmalate dehydratase large subunit: BBJ41_18200, BBJ41_36015; 3-isopropylmalate/(R)-2-methylmalate dehydratase small subunit: BBJ41_18210, BBJ41_36020.
Step 3: (2R,3S)-3-Isopropylmalate => 4-Methyl-2-oxopentanoate. (2R,3S)-3-Isopropylmalate + NAD+ <=> (2S)-2-Isopropyl-3-oxosuccinate + NADH + H+ (R04426, EC 1.1.1.85). Catalysed by 3-isopropylmalate dehydrogenase: BBJ41_18215. Then: 4-Methyl-2-oxopentanoate + CO2 <=> (2S)-2-Isopropyl-3-oxosuccinate (R01652). Non-enzymatic.

## Isoleucine biosynthesis, pyruvate => 2-oxobutanoate (module M00535, partly present)
Step 1: Pyruvate => (R)-2-Methylmalate. Reaction R07399. No gene is listed for this step.
Step 2: (R)-2-Methylmalate => 2-Methylmaleate. (R)-2-Methylmalate <=> 2-Methylmaleate + H2O (R03896, EC 4.2.1.35). Catalysed by 3-isopropylmalate/(R)-2-methylmalate dehydratase large subunit: BBJ41_18200, BBJ41_36015; 3-isopropylmalate/(R)-2-methylmalate dehydratase small subunit: BBJ41_18210, BBJ41_36020.
Step 3: 2-Methylmaleate => D-erythro-3-Methylmalate. 2-Methylmaleate + H2O <=> D-erythro-3-Methylmalate (R03898, EC 4.2.1.35). Catalysed by 3-isopropylmalate/(R)-2-methylmalate dehydratase large subunit: BBJ41_18200, BBJ41_36015; 3-isopropylmalate/(R)-2-methylmalate dehydratase small subunit: BBJ41_18210, BBJ41_36020.
Step 4: D-erythro-3-Methylmalate => 2-Oxobutanoate. 2-Oxobutanoate + CO2 + NADH + H+ <=> D-erythro-3-Methylmalate + NAD+ (R00994, EC 1.1.1.85). Catalysed by 3-isopropylmalate dehydrogenase: BBJ41_18215.

## Further reactions
L-Aspartate => 4-Phospho-L-aspartate. ATP + L-Aspartate <=> ADP + 4-Phospho-L-aspartate (R00480, EC 2.7.2.4). Catalysed by aspartate kinase: BBJ41_01525.
4-Phospho-L-aspartate => L-Aspartate 4-semialdehyde. L-Aspartate 4-semialdehyde + Orthophosphate + NADP+ <=> 4-Phospho-L-aspartate + NADPH + H+ (R02291, EC 1.2.1.11). Catalysed by aspartate-semialdehyde dehydrogenase: BBJ41_18225.
2-Oxoglutarate <=> L-Glutamate. L-Alanine + 2-Oxoglutarate <=> Pyruvate + L-Glutamate (R00258, EC 2.6.1.2). Catalysed by alanine-synthesizing transaminase: BBJ41_02715.
2-Oxoglutarate => Succinyl-CoA. 2-Oxoglutarate + CoA + NAD+ <=> Succinyl-CoA + CO2 + NADH + H+ (R08549, EC 1.2.1.105). Catalysed by 2-oxoglutarate dehydrogenase E1 component: BBJ41_04570, BBJ41_36815; dihydrolipoyl dehydrogenase: BBJ41_00365, BBJ41_04560, BBJ41_05910; 2-oxoglutarate dehydrogenase E2 component (dihydrolipoamide succinyltransferase): BBJ41_04565.
2-Oxoadipate => Glutaryl-CoA. 2-Oxoadipate + CoA + NAD+ <=> Glutaryl-CoA + CO2 + NADH + H+ (R01933, EC 1.2.1.-). Catalysed by dihydrolipoyl dehydrogenase: BBJ41_00365, BBJ41_04560, BBJ41_05910; 2-oxoglutarate dehydrogenase E2 component (dihydrolipoamide succinyltransferase): BBJ41_04565.
2-Oxoadipate <=> L-2-Aminoadipate. L-2-Aminoadipate + 2-Oxoglutarate <=> 2-Oxoadipate + L-Glutamate (R01939, EC 2.6.1.39). Catalysed by 2-aminoadipate transaminase: BBJ41_17195, BBJ41_30155.
Pyruvate => Acetyl-CoA. Pyruvate + CoA + NAD+ <=> Acetyl-CoA + CO2 + NADH + H+ (R00209, EC 1.2.1.104). Catalysed by pyruvate dehydrogenase E1 component: BBJ41_00355, BBJ41_23215, BBJ41_29210; dihydrolipoyl dehydrogenase: BBJ41_00365, BBJ41_04560, BBJ41_05910; pyruvate dehydrogenase E2 component (dihydrolipoyllysine-residue acetyltransferase): BBJ41_00360, BBJ41_02805.
3-Methyl-2-oxobutanoic acid => 2-Methylpropanoyl-CoA. 3-Methyl-2-oxobutanoic acid + CoA + NAD+ <=> 2-Methylpropanoyl-CoA + CO2 + NADH + H+ (R01210, EC 1.2.1.25). Catalysed by 2-oxoisovalerate dehydrogenase E1 component subunit alpha: BBJ41_05925; 2-oxoisovalerate dehydrogenase E1 component subunit beta: BBJ41_05920; dihydrolipoyl dehydrogenase: BBJ41_00365, BBJ41_04560, BBJ41_05910; 2-oxoisovalerate dehydrogenase E2 component (dihydrolipoyl transacylase): BBJ41_05915.
2-Oxobutanoate <=> (S)-2-Aminobutanoate. (S)-2-Aminobutanoate + 2-Oxoglutarate <=> 2-Oxobutanoate + L-Glutamate (R10991, EC 2.6.1.42). Catalysed by branched-chain amino acid aminotransferase: BBJ41_15650.
(S)-3-Methyl-2-oxopentanoic acid => (S)-2-Methylbutanoyl-CoA. (S)-3-Methyl-2-oxopentanoic acid + CoA + NAD+ <=> (S)-2-Methylbutanoyl-CoA + CO2 + NADH + H+ (R03171, EC 1.2.1.25). Catalysed by 2-oxoisovalerate dehydrogenase E1 component subunit alpha: BBJ41_05925; 2-oxoisovalerate dehydrogenase E1 component subunit beta: BBJ41_05920; dihydrolipoyl dehydrogenase: BBJ41_00365, BBJ41_04560, BBJ41_05910; 2-oxoisovalerate dehydrogenase E2 component (dihydrolipoyl transacylase): BBJ41_05915.
alpha-Isopropylmalate => (2R,3S)-3-Isopropylmalate. (2R,3S)-3-Isopropylmalate <=> alpha-Isopropylmalate (R10170, EC 4.2.1.33). Catalysed by 3-isopropylmalate/(R)-2-methylmalate dehydratase large subunit: BBJ41_18200, BBJ41_36015; 3-isopropylmalate/(R)-2-methylmalate dehydratase small subunit: BBJ41_18210, BBJ41_36020.
(2R,3S)-3-Isopropylmalate => 4-Methyl-2-oxopentanoate. (2R,3S)-3-Isopropylmalate + NAD+ <=> 4-Methyl-2-oxopentanoate + CO2 + NADH + H+ (R10052, EC 1.1.1.85). Catalysed by 3-isopropylmalate dehydrogenase: BBJ41_18215.
4-Methyl-2-oxopentanoate <=> L-Leucine. L-Leucine + 2-Oxoglutarate <=> 4-Methyl-2-oxopentanoate + L-Glutamate (R01090, EC 2.6.1.42). Catalysed by branched-chain amino acid aminotransferase: BBJ41_15650.
4-Methyl-2-oxopentanoate => 3-Methylbutanoyl-CoA. 4-Methyl-2-oxopentanoate + CoA + NAD+ <=> 3-Methylbutanoyl-CoA + CO2 + NADH + H+ (R01651, EC 1.2.1.25). Catalysed by 2-oxoisovalerate dehydrogenase E1 component subunit alpha: BBJ41_05925; 2-oxoisovalerate dehydrogenase E1 component subunit beta: BBJ41_05920; dihydrolipoyl dehydrogenase: BBJ41_00365, BBJ41_04560, BBJ41_05910; 2-oxoisovalerate dehydrogenase E2 component (dihydrolipoyl transacylase): BBJ41_05915.
L-Alanine <=> Pyruvate. L-Alanine + Glyoxylate <=> Pyruvate + Glycine (R00369, EC 2.6.1.44, 2.6.1.-). Catalysed by alanine-glyoxylate transaminase / serine-glyoxylate transaminase / serine-pyruvate transaminase: BBJ41_28505; 2-aminoadipate transaminase: BBJ41_17195, BBJ41_30155.
2-(2'-Methylthio)ethylmalic acid <=> 3-(2'-Methylthio)ethylmalic acid (R08620, EC 4.2.1.170). Catalysed by 3-isopropylmalate/(R)-2-methylmalate dehydratase large subunit: BBJ41_18200, BBJ41_36015.
Links 2-Oxo-5-methylthiopentanoic acid and Homomethionine. 2-Oxo-5-methylthiopentanoic acid + L-Amino acid <=> Homomethionine + 2-Oxo acid (R08622, EC 2.6.1.-). Catalysed by branched-chain amino acid aminotransferase: BBJ41_15650.
2-(3'-Methylthio)propylmalic acid <=> 3-(3'-Methylthio)propylmalic acid (R08624, EC 4.2.1.170). Catalysed by 3-isopropylmalate/(R)-2-methylmalate dehydratase large subunit: BBJ41_18200, BBJ41_36015.
Links 2-Oxo-6-methylthiohexanoic acid and Dihomomethionine. 2-Oxo-6-methylthiohexanoic acid + L-Amino acid <=> Dihomomethionine + 2-Oxo acid (R08626, EC 2.6.1.-). Catalysed by branched-chain amino acid aminotransferase: BBJ41_15650.
2-(4'-Methylthio)butylmalic acid <=> 3-(4'-Methylthio)butylmalic acid (R08628, EC 4.2.1.170). Catalysed by 3-isopropylmalate/(R)-2-methylmalate dehydratase large subunit: BBJ41_18200, BBJ41_36015.
2-(5'-Methylthio)pentylmalic acid <=> 3-(5'-Methylthio)pentylmalic acid (R08634, EC 4.2.1.170). Catalysed by 3-isopropylmalate/(R)-2-methylmalate dehydratase large subunit: BBJ41_18200, BBJ41_36015.
2-(6'-Methylthio)hexylmalic acid <=> 3-(6'-Methylthio)hexylmalic acid (R08641, EC 4.2.1.170). Catalysed by 3-isopropylmalate/(R)-2-methylmalate dehydratase large subunit: BBJ41_18200, BBJ41_36015.
2-(7'-Methylthio)heptylmalic acid <=> 3-(7'-Methylthio)heptylmalic acid (R08645, EC 4.2.1.170). Catalysed by 3-isopropylmalate/(R)-2-methylmalate dehydratase large subunit: BBJ41_18200, BBJ41_36015.

## Modules complete in this genome
Valine/isoleucine biosynthesis, pyruvate => valine / 2-oxobutanoate => isoleucine (M00019)
Ornithine biosynthesis, glutamate => ornithine (M00028)
Citrate cycle, first carbon oxidation, oxaloacetate => 2-oxoglutarate (M00010)
Citrate cycle, second carbon oxidation, 2-oxoglutarate => oxaloacetate (M00011)
Leucine biosynthesis, 2-oxoisovalerate => 2-oxoisocaproate (M00432)
Pyruvate oxidation, pyruvate => acetyl-CoA (M00307)
